Inositol phosphate metabolism in Desulfovibrio vulgaris (strain Hildenborough / ATCC 29579 / NCIMB 8303)
Subsystem of Path2Models BMID000000141529, a genome-scale metabolic model of Desulfovibrio vulgaris (strain Hildenborough / ATCC 29579 / NCIMB 8303). It holds 4 reactions and 2 genes.
The model assigns no subsystems; reactions are grouped by the KEGG pathway of their KEGG reaction, so a group may be only a fragment of its pathway. Arrows are two-way because the pipeline did not curate directions.

reaction | equation | compartment | EC | gene rule | PMID
MNXR5115_i: D-glyceraldehyde-3-phosphate aldose-ketose-isomerase | glycerone phosphate ⇌ D-glyceraldehyde 3-phosphate | intracellular | 5.3.1.1 | DVU1677 | -
MNXR3546_i: 1D-myo-Inositol 3-phosphate phosphohydrolase | H2O + 1D-myo-inositol 3-phosphate(2-) ⇌ myo-inositol + phosphate | intracellular | 3.1.3.25 | DVU1680 | -
MNXR3547_i: 1D-myo-Inositol 4-phosphate phosphohydrolase | H2O + 1D-myo-inositol 4-phosphate(2-) ⇌ myo-inositol + phosphate | intracellular | 3.1.3.25 | DVU1680 | -
MNXR3542_i: 1D-myo-Inositol 1-phosphate phosphohydrolase | H2O + 1D-myo-inositol 1-phosphate(2-) ⇌ myo-inositol + phosphate | intracellular | 3.1.3.25 | DVU1680 | -

Genes: DVU1677, DVU1680